One subsystem of Lactobacillus parabuchneri strain IPLA 11117 (Tjmoutinho/Lactobacillus), a genome-scale metabolic model of Lentilactobacillus parabuchneri: 38 reactions and 36 genes.
The model file names no subsystems; reactions are grouped by the subsystem or pathway that their identifiers have in BiGG, VMH, KEGG or MetaCyc, so a group may be only a fragment of its pathway.

1. ATP:CMP phosphotransferase, EC 2.7.4.14, 2.7.4.25
   ATP + CMP + H+ ⇌ ADP + CDP  (cytosol)
   Genes: 152331_._15_._peg_._417

2. 2'-Deoxycytidine diphosphate:oxidized-thioredoxin 2'-oxidoreductase, EC 1.17.4.1
   CDP + trdrd → H2O + dCDP + trdox  (cytosol)
   Genes: 152331_._15_._peg_._769 and 152331_._15_._peg_._85 and 152331_._15_._peg_._86

3. ATP:dCMP phosphotransferase, EC 2.7.4.14, 2.7.4.25
   ATP + H+ + dCMP ⇌ ADP + dCDP  (cytosol)
   Genes: 152331_._15_._peg_._417

4. NADPH:oxidized-thioredoxin oxidoreductase, EC 1.6.4.5, 1.8.1.9
   NADPH + H+ + trdox ⇌ NADP + trdrd  (cytosol)
   Genes: 152331_._15_._peg_._134 or 152331_._15_._peg_._1632

5. 2'-Deoxyuridine 5'-diphosphate:oxidized-thioredoxin 2'-oxidoreductase, EC 1.17.4.1
   UDP + trdrd → H2O + dUDP + trdox  (cytosol)
   Genes: 152331_._15_._peg_._769 and 152331_._15_._peg_._85 and 152331_._15_._peg_._86

6. ATP:dUMP phosphotransferase, EC 2.7.4.4, 2.7.4.9
   ATP + H+ + dUMP ⇌ ADP + dUDP  (cytosol)
   Genes: 152331_._15_._peg_._319

7. 2'-Deoxyuridine 5'-triphosphate:oxydized-thioredoxin 2'-oxidoreductase, EC 1.17.4.2
   CTP + trdrd → H2O + dCTP + trdox  (cytosol)

8. dCMP aminohydrolase, EC 3.5.4.12
   H2O + H+ + dCMP → NH3 + dUMP  (cytosol)
   Genes: 152331_._15_._peg_._2623

9. ATP:deoxyuridine 5'-phosphotransferase, EC 2.7.1.21
   ATP + Deoxyuridine ⇌ ADP + H+ + dUMP  (cytosol)
   Genes: 152331_._15_._peg_._605

10. 5,10-Methylenetetrahydrofolate:dUMP C-methyltransferase, EC 2.1.1.45
   5-10-Methylenetetrahydrofolate + dUMP → dTMP + Dihydrofolate  (cytosol)
   Genes: 152331_._15_._peg_._409

11. ATP:thymidine 5'-phosphotransferase, EC 2.7.1.21
   ATP + Thymidine ⇌ ADP + H+ + dTMP  (cytosol)
   Genes: 152331_._15_._peg_._605

12. ATP:dTMP phosphotransferase, EC 2.7.4.12, 2.7.4.13, 2.7.4.9
   ATP + H+ + dTMP ⇌ ADP + dTDP  (cytosol)
   Genes: 152331_._15_._peg_._94

13. (S)-Dihydroorotate amidohydrolase, EC 3.5.2.3
   H2O + S-Dihydroorotate ⇌ H+ + N-Carbamoyl-L-aspartate  (cytosol)
   Genes: 152331_._15_._peg_._1865

14. ITP:cytidine 5'-phosphotransferase, EC 2.7.1.48
   ITP + Cytidine ⇌ CMP + H+ + IDP  (cytosol)
   Genes: 152331_._15_._peg_._417

15. ITP:uridine 5'-phosphotransferase, EC 2.7.1.48
   ITP + Uridine ⇌ H+ + IDP + UMP  (cytosol)
   Genes: 152331_._15_._peg_._282

16. GTP:uridine 5'-phosphotransferase, EC 2.7.1.48
   GTP + Uridine ⇌ GDP + H+ + UMP  (cytosol)
   Genes: 152331_._15_._peg_._282

17. ATP:UMP phosphotransferase, EC 2.7.4.14, 2.7.4.22, 2.7.4.4
   ATP + H+ + UMP ⇌ ADP + UDP  (cytosol)
   Genes: 152331_._15_._peg_._1327 or 152331_._15_._peg_._319

18. ATP:uridine 5'-phosphotransferase, EC 2.7.1.48
   ATP + Uridine ⇌ ADP + H+ + UMP  (cytosol)
   Genes: 152331_._15_._peg_._282

19. GTP:cytidine 5'-phosphotransferase, EC 2.7.1.-, 2.7.1.48
   GTP + Cytidine ⇌ GDP + CMP + H+  (cytosol)
   Genes: 152331_._15_._peg_._282

20. UTP:L-glutamine amido-ligase (ADP-forming), EC 6.3.4.2
   H2O + ATP + L-Glutamine + UTP → ADP + Phosphate + L-Glutamate + CTP + 2 H+  (cytosol)
   Genes: 152331_._15_._peg_._715 or 152331_._15_._peg_._2611

21. UTP:ammonia ligase(ADP-forming), EC 6.3.4.2
   ATP + NH3 + UTP ⇌ ADP + Phosphate + CTP + 2 H+  (cytosol)
   Genes: 152331_._15_._peg_._715 or 152331_._15_._peg_._2611

22. 5-Methylcytosine aminohydrolase, EC 3.5.4.1
   H2O + H+ + 5-Methylcytosine → NH3 + Thymine  (cytosol)
   Genes: 152331_._15_._peg_._2086

23. hydrogen-carbonate:L-glutamine amido-ligase (ADP-forming, carbamate-phosphorylating), EC 6.3.5.5
   H2O + 2 ATP + L-Glutamine + H2CO3 → 2 ADP + Phosphate + L-Glutamate + 2 H+ + Carbamoylphosphate  (cytosol)
   Genes: (152331_._15_._peg_._1867 or 152331_._15_._peg_._372) and (152331_._15_._peg_._1868 or 152331_._15_._peg_._371)

24. Carbamoyl-phosphate:L-aspartate carbamoyltransferase, EC 2.1.3.2
   L-Aspartate + Carbamoylphosphate → Phosphate + H+ + N-Carbamoyl-L-aspartate  (cytosol)
   Genes: 152331_._15_._peg_._1866

25. ATP:cytidine 5'-phosphotransferase, EC 2.7.1.-, 2.7.1.213, 2.7.1.48
   ATP + Cytidine ⇌ ADP + CMP + H+  (cytosol)
   Genes: 152331_._15_._peg_._282

26. UTP:cytidine 5'-phosphotransferase, EC 2.7.1.48
   UTP + Cytidine ⇌ UDP + CMP + H+  (cytosol)
   Genes: 152331_._15_._peg_._282

27. Deoxycytidine aminohydrolase, EC 3.5.4.14, 3.5.4.5
   H2O + H+ + Deoxycytidine → NH3 + Deoxyuridine  (cytosol)
   Genes: 152331_._15_._peg_._311

28. deoxyuridine:orthophosphate 2-deoxy-D-ribosyltransferase, EC 2.4.2.1, 2.4.2.23, 2.4.2.3
   Phosphate + Deoxyuridine ⇌ Uracil + deoxyribose-1-phosphate  (cytosol)
   Genes: 152331_._15_._peg_._1359 or 152331_._15_._peg_._1361

29. uracil hydro-lyase (adding D-ribose 5-phosphate;pseudouridine-5'-phosphate-forming), EC 3.2.-.-, 4.2.1.70
   Uracil + ribose-5-phosphate → H2O + Pseudouridine 5'-phosphate  (cytosol)
   Genes: (152331_._15_._peg_._374 or 152331_._15_._peg_._747) and 152331_._15_._peg_._422

30. UMP:diphosphate phospho-alpha-D-ribosyltransferase, EC 2.4.2.9
   Uracil + PRPP → PPi + H+ + UMP  (cytosol)
   Genes: 152331_._15_._peg_._373 and 152331_._15_._peg_._600

31. Uridine:phosphate alpha-D-ribosyltransferase, EC 2.4.2.2, 2.4.2.3
   Phosphate + Uridine ⇌ Uracil + Ribose 1-phosphate  (cytosol)
   Genes: 152331_._15_._peg_._1361

32. Cytidine:orthophosphate alpha-D-ribosyltransferase, EC 2.4.2.2
   Phosphate + Cytidine ⇌ Cytosine + Ribose 1-phosphate  (cytosol)
   Genes: 152331_._15_._peg_._1361

33. Cytosine aminohydrolase, EC 3.5.4.1
   H2O + H+ + Cytosine → NH3 + Uracil  (cytosol)
   Genes: 152331_._15_._peg_._2086

34. (S)-dihydroorotate:fumarate oxidoreductase, EC 1.3.3.1, 1.3.98.1
   O2 + S-Dihydroorotate → H2O2 + Orotate  (cytosol)
   Genes: 152331_._15_._peg_._1735

35. Orotidine-5'-phosphate:diphosphate phospho-alpha-D-ribosyl-transferase, EC 2.4.2.10
   PRPP + Orotate → PPi + H+ + Orotidylic acid  (cytosol)
   Genes: 152331_._15_._peg_._1736 or 152331_._15_._peg_._1746

36. orotidine-5'-phosphate carboxy-lyase (UMP-forming), EC 4.1.1.23
   H+ + Orotidylic acid → CO2 + UMP  (cytosol)
   Genes: 152331_._15_._peg_._1737

37. Cytidine aminohydrolase, EC 3.5.4.5
   H2O + H+ + Cytidine → NH3 + Uridine  (cytosol)
   Genes: 152331_._15_._peg_._311

38. dUTP nucleotidohydrolase, EC 3.6.1.19, 3.6.1.23
   H2O + dUTP → PPi + 2 H+ + dUMP  (cytosol)
   Genes: 152331_._15_._peg_._63 or 152331_._15_._peg_._2341

Genes: 152331_._15_._peg_._417, 152331_._15_._peg_._1737, 152331_._15_._peg_._2086, 152331_._15_._peg_._2623, 152331_._15_._peg_._1736, 152331_._15_._peg_._1746, 152331_._15_._peg_._1865, 152331_._15_._peg_._282, 152331_._15_._peg_._605, 152331_._15_._peg_._374, 152331_._15_._peg_._747, 152331_._15_._peg_._422, 152331_._15_._peg_._373, 152331_._15_._peg_._600, 152331_._15_._peg_._715, 152331_._15_._peg_._2611, 152331_._15_._peg_._1866, 152331_._15_._peg_._1867, 152331_._15_._peg_._372, 152331_._15_._peg_._1868, 152331_._15_._peg_._371, 152331_._15_._peg_._1361, 152331_._15_._peg_._319, 152331_._15_._peg_._311, 152331_._15_._peg_._1735, 152331_._15_._peg_._769, 152331_._15_._peg_._85, 152331_._15_._peg_._86, 152331_._15_._peg_._1327, 152331_._15_._peg_._1359, 152331_._15_._peg_._63, 152331_._15_._peg_._2341, 152331_._15_._peg_._94, 152331_._15_._peg_._134, 152331_._15_._peg_._1632, 152331_._15_._peg_._409

Subsystem: Pyrimidine metabolism